One subsystem of KB1 (AGStecher/OMM12-Resource), a genome-scale metabolic model of Enterococcus faecalis: 3 reactions and 2 genes.

reaction | equation | compartment | EC | gene rule | PMID
ATP:L-glutamate 5-phosphotransferase | ATP + L-Glutamate ⇌ ADP + L-Glutamyl 5-phosphate | cytosol | 2.7.2.11 | QQR10860_1 | -
L-glutamate-5-semialdehyde:NADP+ 5-oxidoreductase (phosphorylating) | H+ + NADPH + L-Glutamyl 5-phosphate → Phosphate + NADP + L-Glutamate5-semialdehyde | cytosol | 1.2.1.41 | QQR10859_1 | -
(S)-4-Amino-5-oxopentanoate:NADP+ 5-oxidoreductase | NADPH + L-Glutamyl 1-phosphate → Phosphate + NADP + L-Glutamate1-semialdehyde | cytosol | 1.2.1.41 | QQR10859_1 | -

Genes: QQR10860_1, QQR10859_1

Subsystem: L-proline biosynthesis I